One subsystem of phaeogem Ectocarpus sp2 MALE, a genome-scale metabolic model of Ectocarpus: 8 reactions and 17 genes.

- a (6S)-5-formyltetrahydrofolate + ATP -> a 5,10-methenyltetrahydrofolate + ADP + phosphate in the cytosol. 5-Formyltetrahydrofolate cyclo-ligase (ADP-forming), encoded by (Ecto_sp2_M_contig6865_13844_1) or (Ecto_sp2_M_contig4979_11355_1).
- a 5,10-methenyltetrahydrofolate + H2O <-> an N10-formyltetrahydrofolate + H+ in the cytosol. 5,10-Methenyltetrahydrofolate 5-hydrolase(decyclizing), encoded by (Ecto_sp2_M_contig7745_14744_1 and Ecto_sp2_M_contig1646_4069_1) or (Ecto_sp2_M_contig3882_9725_1) or (Ecto_sp2_M_contig12122_1604_1).
- a 5,10-methylenetetrahydrofolate + NADP+ <-> a 5,10-methenyltetrahydrofolate + NADPH in the cytosol. 5,10-methylenetetrahydrofolate:NADP+ oxidoreductase, encoded by (Ecto_sp2_M_contig3882_9725_1) or (Ecto_sp2_M_contig12122_1604_1) or (Ecto_sp2_M_contig7745_14744_1 and Ecto_sp2_M_contig1646_4069_1) or (Ecto_sp2_M_contig8365_15367_1).
- a 5-methyltetrahydrofolate + L-homocysteine -> L-methionine + a tetrahydrofolate in the cytosol. 5-Methyltetrahydrofolate:L-homocysteine S-methyltransferase, encoded by Ecto_sp2_M_contig567_12330_1 and Ecto_sp2_M_contig567_12331_1.
- glycine + a tetrahydrofolate + NAD+ <-> a 5,10-methylenetetrahydrofolate + ammonium + CO2 + NADH in the cytosol. glycine synthase, encoded by Ecto_sp2_M_contig4683_10919_1.
- L-serine + a tetrahydrofolate <-> glycine + a 5,10-methylenetetrahydrofolate + H2O in the cytosol. 5,10-Methylenetetrahydrofolate:glycine hydroxymethyltransferase, encoded by (Ecto_sp2_M_contig10318_265_1) or (Ecto_sp2_M_contig10318_266_1) or (Ecto_sp2_M_contig6184_13010_1) or (Ecto_sp2_M_contig4991_11374_1) or (Ecto_sp2_M_contig10318_266_1 and Ecto_sp2_M_contig10318_265_1) or (Ecto_sp2_M_contig10318_266_1 and Ecto_sp2_M_contig6184_13010_1 and Ecto_sp2_M_contig10318_265_1).
- a 5,10-methylenetetrahydrofolate + dUMP -> dTMP + a 7,8-dihydrofolate in the cytosol. 5,10-Methylenetetrahydrofolate:dUMP C-methyltransferase, encoded by (Ecto_sp2_M_contig4979_11356_1) or (Ecto_sp2_M_contig1479_3256_1) or (Ecto_sp2_M_contig1389_2737_1).
- a 7,8-dihydrofolate + NADPH + H+ -> a tetrahydrofolate + NADP+ in the cytosol. 5,6,7,8-Tetrahydrofolate:NADP+ oxidoreductase, encoded by (Ecto_sp2_M_contig4979_11356_1) or (Ecto_sp2_M_contig1479_3256_1).

Genes: Ecto_sp2_M_contig6865_13844_1, Ecto_sp2_M_contig4979_11355_1, Ecto_sp2_M_contig4979_11356_1, Ecto_sp2_M_contig1479_3256_1, Ecto_sp2_M_contig4683_10919_1, Ecto_sp2_M_contig10318_265_1, Ecto_sp2_M_contig10318_266_1, Ecto_sp2_M_contig6184_13010_1, Ecto_sp2_M_contig4991_11374_1, Ecto_sp2_M_contig567_12330_1, Ecto_sp2_M_contig567_12331_1, Ecto_sp2_M_contig7745_14744_1, Ecto_sp2_M_contig1646_4069_1, Ecto_sp2_M_contig3882_9725_1, Ecto_sp2_M_contig12122_1604_1, Ecto_sp2_M_contig8365_15367_1, Ecto_sp2_M_contig1389_2737_1

Subsystem: N10-formyl-tetrahydrofolate biosynthesis